One subsystem of AGORA2 Acinetobacter pittii ANC 4052, a genome-scale metabolic model of Acinetobacter pittii ANC 4052, version 2.01: 9 reactions and 11 genes.

- 2,5-Dioxopentanoate + H2O + NADP+ ⇌ 2-Oxoglutarate + 2 H+ + NADPH in the cytosol. 2,5-dioxopentanoate:NADP+ 5-oxidoreductase (EC 1.2.1.3, 1.2.1.26), encoded by g.31207.CDS.2762 or g.31207.CDS.105 or g.31207.CDS.2187.
- D-ribulose 5-phosphate(2-) ⇌ D-Arabinose 5-phosphate in the cytosol. arabinose-5-phosphate isomerase (EC 5.3.1.13), encoded by g.31207.CDS.2673.
- L-arabinose ⇌ L-Ribulose in the cytosol. L-arabinose isomerase (EC 5.3.1.4), encoded by g.31207.CDS.1376.
- D-ribose ⇌ D-ribulose in the cytosol. D ribose aldose ketose isomerase, encoded by g.31207.CDS.468.
- L-Ribulose 5-phosphate ⇌ L-Xylulose 5-phosphate in the cytosol. L-ribulose-5-phosphate 3-epimerase (EC 5.1.3.22, 5.-.-.-), encoded by 1217689.3.1520_38.peg.
- L-Ribulose 5-phosphate ⇌ D-xylulose 5-phosphate(2-) in the cytosol. L-ribulose-phosphate 4-epimerase (EC 5.1.3.4), no gene assigned.
- H2O + 2 NAD+ + UDPglucose ⇌ 3 H+ + 2 NADH + UDP-D-glucuronate in the cytosol. UDPglucoseNAD+ oxidoreductase (EC 1.1.1.22), encoded by g.31207.CDS.1740 or g.31207.CDS.1778.
- aldehydo-D-xylose ⇌ D-xylulose in the cytosol. xylose isomerase (EC 5.3.1.5), encoded by g.31207.CDS.936.
- D-Xylonate → 2-Dehydro-3-deoxy-D-xylonate + H2O in the cytosol. D-Xylonate hydro-lyase (EC 4.2.1.82), encoded by g.31207.CDS.2318 or g.31207.CDS.2318.

Genes: g.31207.CDS.2762, g.31207.CDS.105, g.31207.CDS.2187, g.31207.CDS.2673, g.31207.CDS.1376, g.31207.CDS.468, 1217689.3.1520_38.peg, g.31207.CDS.1740, g.31207.CDS.1778, g.31207.CDS.936, g.31207.CDS.2318

Subsystem: Pentose and glucuronate interconversions